One subsystem of Gut microbiome atlas model msp_0463, a genome-scale metabolic model of [Clostridium] sp. CAG:167 (metagenomic species pangenome msp_0463): 12 reactions.
The model file names no subsystems; reactions are grouped by the subsystem or pathway that their identifiers have in BiGG, VMH, KEGG or MetaCyc, so a group may be only a fragment of its pathway.

- NADH + H+ + Androstenedione -> NAD + Testosterone in the cytosol. Testosterone:NAD+ oxidoreductase (EC 1.1.1.51, 1.1.1.63, 1.1.1.239), no gene assigned.
- H2O + Estrone 3-sulfate -> Sulfate + H+ + Estrone in the cytosol. Estrone 3-sulfate sulfohydrolase (EC 3.1.6.1), no gene assigned.
- NADH + H+ + Estrone -> NAD + Estradiol in the cytosol. Estradiol-17beta:NAD+ 17-oxidoreductase (EC 1.1.1.51, 1.1.1.62), no gene assigned.
- NADPH + H+ + Estrone -> NADP + Estradiol in the cytosol. Estradiol-17beta:NADP+ 17-oxidoreductase (EC 1.1.1.51, 1.1.1.62), no gene assigned.
- NADH + H+ + Urocortisone -> NAD + Cortolone in the cytosol. Cortolone:NAD+ oxidoreductase (EC 1.1.1.53), no gene assigned.
- NADH + H+ + Urocortisol -> NAD + Cortol in the cytosol. Cortol:NAD+ oxidoreductase (EC 1.1.1.53), no gene assigned.
- NADH + H+ + 5beta-Pregnane-3alpha,21-diol-11,20-dione -> NAD + 3alpha,20alpha,21-Trihydroxy-5beta-pregnane-11-one in the cytosol. 3alpha,20alpha,21-Trihydroxy-5beta-pregnane-11-one:NAD+ (EC 1.1.1.53), no gene assigned.
- NADH + H+ + 3alpha-Hydroxy-5beta-pregnane-20-one -> NAD + Diol in the cytosol. Pregnanediol:NAD+ oxidoreductase (EC 1.1.1.53), no gene assigned.
- NADH + H+ + 16alpha-Hydroxyestrone -> NAD + Estriol in the cytosol. Estriol:NAD+ 17-oxidoreductase (EC 1.1.1.62), no gene assigned.
- NADP + Estriol <-> NADPH + H+ + 16alpha-Hydroxyestrone in the cytosol. Estriol:NADP+ 17-oxidoreductase (EC 1.1.1.62), no gene assigned.
- NADH + H+ + 4-Androsten-11beta-ol-3,17-dione -> NAD + 11beta-Hydroxytestosterone in the cytosol. 11beta,17beta-dihydroxy-4-androsten-3-one:NAD+ 17-oxidoreductase (EC 1.1.1.62), no gene assigned.
- NADP + 11beta-Hydroxytestosterone <-> NADPH + H+ + 4-Androsten-11beta-ol-3,17-dione in the cytosol. 11beta,17beta-dihydroxy-4-androsten-3-one:NADP+ 17-oxidoreductase (EC 1.1.1.62), no gene assigned.

Subsystem: Steroid hormone biosynthesis